A KEGG organism pathway
Organism: Ktedonobacteria bacterium brp13 (Prokaryotes > Bacteria > Chloroflexota > unclassified Ktedonobacteria) (part 2 of 2)
Projected from a reference pathway through KEGG orthologs, so not all of it need apply to this organism.

Further reactions:
* Enolpyruvoyl-2-diphospho-5'-guanosine + 7,8-Didemethyl-8-hydroxy-5-deazariboflavin <=> Dehydro coenzyme F420-0. Enolpyruvoyl-2-diphospho-5'-guanosine + 7,8-Didemethyl-8-hydroxy-5-deazariboflavin <=> GMP + Dehydro coenzyme F420-0 (R12648, EC 2.7.8.28). Catalysed by LPPG:FO 2-phospho-L-lactate transferase: ccbrp13_68190.
* Pyruvate <=> Acetyl-CoA. Pyruvate + CoA + NAD+ <=> Acetyl-CoA + CO2 + NADH + H+ (R00209, EC 1.2.1.104). Catalysed by pyruvate dehydrogenase E1 component subunit alpha: ccbrp13_11210, pdhA (ccbrp13_35500); pyruvate dehydrogenase E1 component subunit beta: ccbrp13_11220, ccbrp13_35490; dihydrolipoyl dehydrogenase: acoL (ccbrp13_38100); pyruvate dehydrogenase E2 component (dihydrolipoyllysine-residue acetyltransferase): ccbrp13_01880, ccbrp13_11230, ccbrp13_35480.
* Succinate semialdehyde <=> Succinate. Succinate semialdehyde + NAD+ + H2O <=> Succinate + NADH + H+ (R00713, EC 1.2.1.16). Catalysed by succinate-semialdehyde dehydrogenase / glutarate-semialdehyde dehydrogenase: ccbrp13_01950, ccbrp13_36090.
* Succinate semialdehyde <=> Succinate. Succinate semialdehyde + NADP+ + H2O <=> Succinate + NADPH + H+ (R00714, EC 1.2.1.16, 1.2.1.79). Catalysed by succinate-semialdehyde dehydrogenase / glutarate-semialdehyde dehydrogenase: ccbrp13_01950, ccbrp13_36090.
* (S)-3-Hydroxybutanoyl-CoA <=> Acetoacetyl-CoA. (S)-3-Hydroxybutanoyl-CoA + NADP+ <=> Acetoacetyl-CoA + NADPH + H+ (R01976, EC 1.1.1.157). Catalysed by 3-hydroxybutyryl-CoA dehydrogenase: ccbrp13_68010.
* Oxaloacetate <=> Phosphoenolpyruvate. GTP + Oxaloacetate <=> GDP + Phosphoenolpyruvate + CO2 (R00431, EC 4.1.1.32). Catalysed by phosphoenolpyruvate carboxykinase (GTP): pckG (ccbrp13_67260).
* Oxaloacetate <=> Phosphoenolpyruvate. ITP + Oxaloacetate <=> IDP + Phosphoenolpyruvate + CO2 (R00726, EC 4.1.1.32). Catalysed by phosphoenolpyruvate carboxykinase (GTP): pckG.
* L-Glutamate <=> L-Glutamine. 2 L-Glutamate + 2 Oxidized ferredoxin <=> L-Glutamine + 2-Oxoglutarate + 2 Reduced ferredoxin + 2 H+ (R00021, EC 1.4.7.1). Catalysed by glutamate synthase (ferredoxin): ccbrp13_54580.
* L-Glutamate <=> 2-Oxoglutarate. L-Glutamate + NAD+ + H2O <=> 2-Oxoglutarate + Ammonia + NADH + H+ (R00243, EC 1.4.1.3). Catalysed by glutamate dehydrogenase (NAD(P)+): ccbrp13_30330, ccbrp13_45750, ccbrp13_58030.
* 2-Oxoglutarate <=> Succinyl-CoA. 2-Oxoglutarate + CoA + NAD+ <=> Succinyl-CoA + CO2 + NADH + H+ (R08549, EC 1.2.1.105). Catalysed by 2-oxoglutarate dehydrogenase E1 component: ccbrp13_68410; dihydrolipoyl dehydrogenase: acoL; 2-oxoglutarate dehydrogenase E2 component (dihydrolipoamide succinyltransferase): ccbrp13_68420.
* L-Glutamate <=> 4-Aminobutanoate. L-Glutamate <=> 4-Aminobutanoate + CO2 (R00261, EC 4.1.1.15). Catalysed by glutamate decarboxylase: gadB (ccbrp13_69850).
* L-Glutamate <=> L-Glutamyl-tRNA(Glu). tRNA(Glu) + L-Glutamate + ATP <=> L-Glutamyl-tRNA(Glu) + Diphosphate + AMP (R05578, EC 6.1.1.17). Catalysed by glutamyl-tRNA synthetase: gluQ (ccbrp13_27950), gltX (ccbrp13_58890).
* L-Glutamyl-tRNA(Glu) <=> (S)-4-Amino-5-oxopentanoate. L-Glutamyl-tRNA(Glu) + NADPH + H+ <=> (S)-4-Amino-5-oxopentanoate + tRNA(Glu) + NADP+ (R04109, EC 1.2.1.70). Catalysed by glutamyl-tRNA reductase: hemA (ccbrp13_23060).
* (S)-4-Amino-5-oxopentanoate <=> 5-Aminolevulinate. 5-Aminolevulinate <=> (S)-4-Amino-5-oxopentanoate (R02272, EC 5.4.3.8). Catalysed by glutamate-1-semialdehyde 2,1-aminomutase: hemL (ccbrp13_23020).
* 5-Aminolevulinate <=> Porphobilinogen. 2 5-Aminolevulinate <=> Porphobilinogen + 2 H2O (R00036, EC 4.2.1.24). Catalysed by porphobilinogen synthase: ccbrp13_23010.
* Porphobilinogen <=> Hydroxymethylbilane. 4 Porphobilinogen + H2O <=> Hydroxymethylbilane + 4 Ammonia (R00084, EC 2.5.1.61). Catalysed by hydroxymethylbilane synthase: hemC (ccbrp13_23050).
* Hydroxymethylbilane <=> Uroporphyrinogen III. Hydroxymethylbilane <=> Uroporphyrinogen III + H2O (R03165, EC 4.2.1.75). Catalysed by uroporphyrinogen-III synthase: ccbrp13_07280; uroporphyrinogen III methyltransferase / synthase: ccbrp13_23040.
* Uroporphyrinogen III <=> Precorrin 2. 2 S-Adenosyl-L-methionine + Uroporphyrinogen III <=> 2 S-Adenosyl-L-homocysteine + Precorrin 2 (R03194, EC 2.1.1.107). Catalysed by uroporphyrin-III C-methyltransferase: ccbrp13_36550; uroporphyrinogen III methyltransferase / synthase: ccbrp13_23040.
* Isocitrate <=> Glyoxylate. Isocitrate <=> Succinate + Glyoxylate (R00479, EC 4.1.3.1). Catalysed by isocitrate/methylisocitrate lyase: ccbrp13_07130.
* Isocitrate <=> 2-Oxoglutarate. Isocitrate + NAD+ <=> 2-Oxoglutarate + CO2 + NADH + H+ (R00709, EC 1.1.1.41). Catalysed by isocitrate dehydrogenase (NAD+): ccbrp13_26180.
* 3-Phospho-D-glycerate <=> 3-Phosphonooxypyruvate. 3-Phospho-D-glycerate + NAD+ <=> 3-Phosphonooxypyruvate + NADH + H+ (R01513, EC 1.1.1.95). Catalysed by D-3-phosphoglycerate dehydrogenase / 2-oxoglutarate reductase: ccbrp13_02610, ccbrp13_14980, ccbrp13_23890.
* D-Fructose 6-phosphate <=> D-Erythrose 4-phosphate. D-Fructose 6-phosphate + Orthophosphate <=> Acetyl phosphate + D-Erythrose 4-phosphate + H2O (R00761, EC 4.1.2.22). Catalysed by xylulose-5-phosphate/fructose-6-phosphate phosphoketolase: ccbrp13_10900, ccbrp13_66670, ccbrp13_69800.
* D-Fructose 6-phosphate <=> D-Fructose 1,6-bisphosphate. Diphosphate + D-Fructose 6-phosphate <=> Orthophosphate + D-Fructose 1,6-bisphosphate (R00764, EC 2.7.1.90). Catalysed by ATP-dependent phosphofructokinase / diphosphate-dependent phosphofructokinase: ccbrp13_06180, pfp.
* D-Ribose 5-phosphate <=> 5-Phospho-alpha-D-ribose 1-diphosphate. ATP + D-Ribose 5-phosphate <=> AMP + 5-Phospho-alpha-D-ribose 1-diphosphate (R01049, EC 2.7.6.1). Catalysed by ribose-phosphate pyrophosphokinase: ccbrp13_42980, prsA (ccbrp13_44750).
* L-Serine <=> O-Acetyl-L-serine. L-Serine + Acetyl-CoA <=> O-Acetyl-L-serine + CoA (R00586, EC 2.3.1.30). Catalysed by serine O-acetyltransferase: ccbrp13_65280.
* Hydrogen sulfide + O-Acetyl-L-serine <=> Acetate + L-Cysteine. O-Acetyl-L-serine + Hydrogen sulfide <=> L-Cysteine + Acetate (R00897, EC 2.5.1.47). Catalysed by cysteine synthase: cysK (ccbrp13_49130).
* L-Serine <=> 5,10-Methylenetetrahydromethanopterin. L-Serine + 5,6,7,8-Tetrahydromethanopterin <=> 5,10-Methylenetetrahydromethanopterin + Glycine + H2O (R09099, EC 2.1.2.1). Catalysed by glycine hydroxymethyltransferase: glyA, ccbrp13_58600.
* 2-Phospho-D-glycerate <=> 3-Phospho-D-glycerate (R01518, EC 5.4.2.11, 5.4.2.12). Catalysed by 2,3-bisphosphoglycerate-independent phosphoglycerate mutase: gpmI (ccbrp13_52620); 2,3-bisphosphoglycerate-dependent phosphoglycerate mutase: ccbrp13_22820, ccbrp13_38410.
* alpha-D-Glucose 6-phosphate <=> beta-D-Fructose 6-phosphate (R02740, EC 5.3.1.9). Catalysed by glucose-6-phosphate isomerase: pgi.
* Homogentisate <=> 4-Maleylacetoacetate. Homogentisate + Oxygen <=> 4-Maleylacetoacetate (R02519, EC 1.13.11.5). Catalysed by homogentisate 1,2-dioxygenase: ccbrp13_53420.
* Formate <=> CO2. Formate + NAD+ <=> H+ + CO2 + NADH (R00519, EC 1.17.1.9). Catalysed by formate dehydrogenase major subunit: ccbrp13_10530, ccbrp13_26800, ccbrp13_31970; formate dehydrogenase iron-sulfur subunit: ccbrp13_10540, ccbrp13_26810, ccbrp13_31960.
* 2,3-Dihydroxytoluene <=> 2-Hydroxy-6-keto-2,4-heptadienoate. 2,3-Dihydroxytoluene + Oxygen <=> 2-Hydroxy-6-keto-2,4-heptadienoate (R04089, EC 1.13.11.2). Catalysed by catechol 2,3-dioxygenase: catE.
* 2-Formylglutarate <=> (S)-2-(Hydroxymethyl)glutarate. 2-Formylglutarate + NADH + H+ <=> (S)-2-(Hydroxymethyl)glutarate + NAD+ (R07985, EC 1.1.1.291). Catalysed by 2-hydroxymethylglutarate dehydrogenase: ccbrp13_22740, ccbrp13_64320.
* Formaldehyde <=> Formate. Formaldehyde + NAD+ + H2O <=> Formate + NADH + H+ (R00604, EC 1.2.1.46). Catalysed by glutathione-independent formaldehyde dehydrogenase: ccbrp13_01250, fdhA-2 (ccbrp13_23570).
* S-(Hydroxymethyl)glutathione <=> S-Formylglutathione. S-(Hydroxymethyl)glutathione + NAD+ <=> S-Formylglutathione + NADH + H+ (R06983, EC 1.1.1.284). Catalysed by S-(hydroxymethyl)glutathione dehydrogenase / alcohol dehydrogenase: ccbrp13_57130, ccbrp13_57150.
* Formaldehyde <=> 5,10-Methylenetetrahydromethanopterin. 5,6,7,8-Tetrahydromethanopterin + Formaldehyde <=> 5,10-Methylenetetrahydromethanopterin + H2O (R08058, EC 4.2.1.147). Catalysed by 5,6,7,8-tetrahydromethanopterin hydro-lyase: ccbrp13_57140.
* D-Gluconic acid <=> 6-Phospho-D-gluconate. ATP + D-Gluconic acid <=> ADP + 6-Phospho-D-gluconate (R01737, EC 2.7.1.12). Catalysed by gluconokinase: ccbrp13_36640.
* L-Aspartate 4-semialdehyde <=> (2S,4S)-4-Hydroxy-2,3,4,5-tetrahydrodipicolinate. L-Aspartate 4-semialdehyde + Pyruvate <=> (2S,4S)-4-Hydroxy-2,3,4,5-tetrahydrodipicolinate + H2O (R10147, EC 4.3.3.7). Catalysed by 4-hydroxy-tetrahydrodipicolinate synthase: ccbrp13_47560.
* Ectoine <=> 5-Hydroxyectoine. Ectoine + 2-Oxoglutarate + Oxygen <=> 5-Hydroxyectoine + Succinate + CO2 (R08050, EC 1.14.11.55). Catalysed by ectoine hydroxylase: ccbrp13_61840.
* 3-Hydroxypimeloyl-CoA <=> 3-Oxopimeloyl-CoA. 3-Hydroxypimeloyl-CoA + NAD+ <=> 3-Oxopimeloyl-CoA + NADH + H+ (R05305, EC 1.1.1.35). Catalysed by 3-hydroxyacyl-CoA dehydrogenase: ccbrp13_41230.
* 3-Oxopimeloyl-CoA <=> Glutaryl-CoA. 3-Oxopimeloyl-CoA + CoA <=> Glutaryl-CoA + Acetyl-CoA (R05586, EC 2.3.1.16). Catalysed by acetyl-CoA acyltransferase: ccbrp13_41220, fadA.
* D-Tagaturonate <=> D-Fructuronate (R11624, EC 5.1.2.7). Catalysed by tagaturonate epimerase: ccbrp13_00910, ccbrp13_05280.
* Xanthine <=> Urate. Xanthine + NAD+ + H2O <=> Urate + NADH + H+ (R02103, EC 1.17.1.4). Catalysed by xanthine dehydrogenase YagR molybdenum-binding subunit: ccbrp13_10670; xanthine dehydrogenase YagS FAD-binding subunit: ccbrp13_10680; xanthine dehydrogenase YagT iron-sulfur-binding subunit: ccbrp13_10690.
* Urate <=> 5-Hydroxyisourate. Urate + Oxygen + H2O <=> 5-Hydroxyisourate + Hydrogen peroxide (R02106, EC 1.7.3.3). Catalysed by urate oxidase / 2-oxo-4-hydroxy-4-carboxy-5-ureidoimidazoline decarboxylase: ccbrp13_04030.
* 5-Hydroxyisourate <=> 5-Hydroxy-2-oxo-4-ureido-2,5-dihydro-1H-imidazole-5-carboxylate. 5-Hydroxyisourate + H2O <=> 5-Hydroxy-2-oxo-4-ureido-2,5-dihydro-1H-imidazole-5-carboxylate (R06601, EC 3.5.2.17). Catalysed by 5-hydroxyisourate hydrolase: ccbrp13_04040.
* 5-Hydroxy-2-oxo-4-ureido-2,5-dihydro-1H-imidazole-5-carboxylate <=> (S)-Allantoin. 5-Hydroxy-2-oxo-4-ureido-2,5-dihydro-1H-imidazole-5-carboxylate <=> (S)-Allantoin + CO2 (R06604, EC 4.1.1.97). Catalysed by urate oxidase / 2-oxo-4-hydroxy-4-carboxy-5-ureidoimidazoline decarboxylase: ccbrp13_04030.
* (S)-Allantoin <=> Allantoate. (S)-Allantoin + H2O <=> Allantoate (R02425, EC 3.5.2.5). Catalysed by allantoinase: allB (ccbrp13_04060).
* Urea <=> HCO3- + Ammonia. Urea + 2 H2O <=> HCO3- + 2 Ammonia (R13420, EC 3.5.1.5). Catalysed by urease subunit alpha: ureC (ccbrp13_07220); urease subunit beta: ccbrp13_07310; urease subunit gamma: ureA (ccbrp13_07320).
* Ammonia <=> L-Glutamine. ATP + L-Glutamate + Ammonia <=> ADP + Orthophosphate + L-Glutamine (R00253, EC 6.3.1.2). Catalysed by glutamine synthetase: ccbrp13_09970, ccbrp13_50750, ccbrp13_68160.
* Allantoate <=> (S)-Ureidoglycine. Allantoate + H2O <=> (S)-Ureidoglycine + Ammonia + CO2 (R02423, EC 3.5.3.9). Catalysed by allantoate deiminase: ccbrp13_04050.
* 1,3,7-Trimethyluric acid <=> 3,6,8-Trimethylallantoin. 1,3,7-Trimethyluric acid + Oxygen + 2 H2O <=> 3,6,8-Trimethylallantoin + CO2 + Hydrogen peroxide (R07981, EC 1.7.3.3). Catalysed by urate oxidase / 2-oxo-4-hydroxy-4-carboxy-5-ureidoimidazoline decarboxylase: ccbrp13_04030.
* Acrylic acid <=> Acrylamide. Acrylic acid + Ammonia <=> Acrylamide + H2O (R05551, EC 3.5.1.4). Catalysed by amidase: ccbrp13_24630, ccbrp13_68380.
* 3'-Phosphoadenylyl sulfate <=> Adenylyl sulfate. 3'-Phosphoadenylyl sulfate + H2O <=> Adenylyl sulfate + Orthophosphate (R00508, EC 3.1.3.7). Catalysed by bifunctional oligoribonuclease and PAP phosphatase NrnA: ccbrp13_28630.
* Sulfite <=> Sulfate. Sulfite + Oxygen + H2O <=> Sulfate + Hydrogen peroxide (R00533, EC 1.8.3.1). Catalysed by sulfite oxidase: ccbrp13_30240.
* Thiosulfate <=> Sulfite. Thiosulfate + Cyanide ion <=> Sulfite + Thiocyanate (R01931, EC 2.8.1.1). Catalysed by thiosulfate/3-mercaptopyruvate sulfurtransferase: ccbrp13_40410.
* D-Glucose 1-phosphate <=> UDP-glucose. UTP + D-Glucose 1-phosphate <=> Diphosphate + UDP-glucose (R00289, EC 2.7.7.9). Catalysed by UTP--glucose-1-phosphate uridylyltransferase: galU (ccbrp13_46050).
* UDP-glucose <=> UDP-glucuronate. UDP-glucose + H2O + 2 NAD+ <=> UDP-glucuronate + 2 NADH + 2 H+ (R00286, EC 1.1.1.22). Catalysed by UDPglucose 6-dehydrogenase: ccbrp13_42590.
* O-Phospho-L-serine <=> L-Serine. O-Phospho-L-serine + H2O <=> L-Serine + Orthophosphate (R00582, EC 3.1.3.3). Catalysed by phosphoserine phosphatase: ccbrp13_22760, ccbrp13_64020.
* Ethanol <=> Acetaldehyde. Ethanol + NAD+ <=> Acetaldehyde + NADH + H+ (R00754, EC 1.1.1.1). Catalysed by alcohol dehydrogenase: ccbrp13_62760; S-(hydroxymethyl)glutathione dehydrogenase / alcohol dehydrogenase: ccbrp13_57130, ccbrp13_57150.
* D-Fructose 1-phosphate <=> Glycerone phosphate. D-Fructose 1-phosphate <=> Glycerone phosphate + D-Glyceraldehyde (R02568, EC 4.1.2.13). Catalysed by fructose-bisphosphate aldolase, class I: fbaB.
* alpha-D-Glucose <=> beta-D-Glucose (R01602, EC 5.1.3.3). Catalysed by aldose 1-epimerase: galM (ccbrp13_50200).
* beta-D-Glucose <=> D-Glucono-1,5-lactone. beta-D-Glucose + NAD+ <=> D-Glucono-1,5-lactone + NADH + H+ (R01520, EC 1.1.1.47). Catalysed by glucose 1-dehydrogenase: gdh (ccbrp13_06640).
* beta-D-Glucose <=> D-Glucono-1,5-lactone. beta-D-Glucose + NADP+ <=> D-Glucono-1,5-lactone + NADPH + H+ (R01521, EC 1.1.1.47). Catalysed by glucose 1-dehydrogenase: gdh.
* beta-D-Glucose <=> beta-D-Glucose 6-phosphate. ATP + beta-D-Glucose <=> ADP + beta-D-Glucose 6-phosphate (R01600, EC 2.7.1.2). Catalysed by glucokinase: glk_1 (ccbrp13_08530), glk_2 (ccbrp13_09830); glucokinase: ccbrp13_26470, glcK (ccbrp13_42640).
* alpha-D-Glucose <=> alpha-D-Glucose 6-phosphate. ATP + alpha-D-Glucose <=> ADP + alpha-D-Glucose 6-phosphate (R01786, EC 2.7.1.2). Catalysed by glucokinase: glk_1, glk_2; glucokinase: ccbrp13_26470, glcK.
* Butanoyl-CoA <=> Crotonoyl-CoA. Butanoyl-CoA + FAD <=> FADH2 + Crotonoyl-CoA (R01175, EC 1.3.8.1). Catalysed by butyryl-CoA dehydrogenase: ccbrp13_50230.
* Benzoyl phosphate <=> Benzoate. Benzoyl phosphate + H2O <=> Benzoate + Orthophosphate (R01421, EC 3.6.1.7). Catalysed by acylphosphatase: ccbrp13_59130.
* D-Glucuronate <=> D-Fructuronate (R01482, EC 5.3.1.12). Catalysed by glucuronate isomerase: uxaC.
* Pyridoxine <=> Pyridoxal. Pyridoxine + NADP+ <=> Pyridoxal + NADPH + H+ (R01708, EC 1.1.1.65). Catalysed by pyridoxine 4-dehydrogenase: ccbrp13_17840, ccbrp13_21930, ccbrp13_25040, ccbrp13_71580.
* L-Homoserine <=> O-Phospho-L-homoserine. ATP + L-Homoserine <=> ADP + O-Phospho-L-homoserine (R01771, EC 2.7.1.39). Catalysed by homoserine kinase: ccbrp13_26720; homoserine kinase type II: thrB (ccbrp13_29420), ccbrp13_54280, ccbrp13_68460.
* O-Phospho-L-homoserine <=> L-Threonine. O-Phospho-L-homoserine + H2O <=> L-Threonine + Orthophosphate (R01466, EC 4.2.3.1). Catalysed by threonine synthase: ccbrp13_05850, ccbrp13_26710, ccbrp13_33090.
* L-Threonine <=> Glycine. L-Threonine <=> Glycine + Acetaldehyde (R00751, EC 4.1.2.48). Catalysed by threonine aldolase: ccbrp13_23240.
* L-Homoserine <=> L-Aspartate 4-semialdehyde. L-Homoserine + NAD+ <=> L-Aspartate 4-semialdehyde + NADH + H+ (R01773, EC 1.1.1.3). Catalysed by homoserine dehydrogenase: ccbrp13_63530, ccbrp13_66530.
* L-Homoserine <=> L-Aspartate 4-semialdehyde. L-Homoserine + NADP+ <=> L-Aspartate 4-semialdehyde + NADPH + H+ (R01775, EC 1.1.1.3). Catalysed by homoserine dehydrogenase: ccbrp13_63530, ccbrp13_66530.
* L-Homoserine <=> O-Succinyl-L-homoserine. Succinyl-CoA + L-Homoserine <=> CoA + O-Succinyl-L-homoserine (R01777, EC 2.3.1.46). Catalysed by homoserine O-acetyltransferase/O-succinyltransferase: ccbrp13_17360, metX (ccbrp13_53980).
* (S)-Lactaldehyde <=> (S)-Lactate. (S)-Lactaldehyde + NAD+ + H2O <=> (S)-Lactate + NADH + H+ (R01446, EC 1.2.1.22). Catalysed by lactaldehyde dehydrogenase / glycolaldehyde dehydrogenase: ccbrp13_57210.
* meso-2,6-Diaminoheptanedioate <=> L-Lysine. meso-2,6-Diaminoheptanedioate <=> L-Lysine + CO2 (R00451, EC 4.1.1.20). Catalysed by diaminopimelate decarboxylase: ccbrp13_62920.
* 3-Hydroxy-3-(4-methylpent-3-en-1-yl)glutaryl-CoA <=> 7-Methyl-3-oxo-6-octenoyl-CoA. 3-Hydroxy-3-(4-methylpent-3-en-1-yl)glutaryl-CoA <=> 7-Methyl-3-oxo-6-octenoyl-CoA + Acetate (R08090, EC 4.1.3.4). Catalysed by hydroxymethylglutaryl-CoA lyase: hmgL (ccbrp13_64380).
* 7-Methyl-3-oxo-6-octenoyl-CoA <=> 5-Methylhex-4-enoyl-CoA + Acetyl-CoA. 7-Methyl-3-oxo-6-octenoyl-CoA + CoA <=> 5-Methylhex-4-enoyl-CoA + Acetyl-CoA (R08091, EC 2.3.1.16). Catalysed by acetyl-CoA acyltransferase: ccbrp13_41220, fadA.
* (2E)-5-Methylhexa-2,4-dienoyl-CoA <=> 3-Hydroxy-5-methylhex-4-enoyl-CoA. (2E)-5-Methylhexa-2,4-dienoyl-CoA + H2O <=> 3-Hydroxy-5-methylhex-4-enoyl-CoA (R08093, EC 4.2.1.17). Catalysed by enoyl-CoA hydratase: ccbrp13_49720.
* 5-Methyl-3-oxo-4-hexenoyl-CoA <=> 3-Methylcrotonyl-CoA. 5-Methyl-3-oxo-4-hexenoyl-CoA + CoA <=> 3-Methylcrotonyl-CoA + Acetyl-CoA (R08095, EC 2.3.1.16). Catalysed by acetyl-CoA acyltransferase: ccbrp13_41220, fadA.
* Protoanemonin <=> cis-Acetylacrylate. Protoanemonin + H2O <=> cis-Acetylacrylate (R05510, EC 3.1.1.45). Catalysed by carboxymethylenebutenolidase: ccbrp13_09280, ccbrp13_36050, ccbrp13_69520.
* N-Succinyl-LL-2,6-diaminoheptanedioate <=> N-Succinyl-2-L-amino-6-oxoheptanedioate. N-Succinyl-LL-2,6-diaminoheptanedioate + 2-Oxoglutarate <=> N-Succinyl-2-L-amino-6-oxoheptanedioate + L-Glutamate (R04475, EC 2.6.1.17). Catalysed by acetylornithine/N-succinyldiaminopimelate aminotransferase: argD (ccbrp13_27120); N-succinyldiaminopimelate aminotransferase: ccbrp13_35180.
* cis-4-Carboxymethylenebut-2-en-4-olide <=> 2-Maleylacetate. cis-4-Carboxymethylenebut-2-en-4-olide + H2O <=> 2-Maleylacetate (R03893, EC 3.1.1.45). Catalysed by carboxymethylenebutenolidase: ccbrp13_09280, ccbrp13_36050, ccbrp13_69520.
* 3-Sulfocatechol <=> 2-Hydroxymuconate. 3-Sulfocatechol + Oxygen + H2O <=> 2-Hydroxymuconate + Sulfite (R07795, EC 1.13.11.2). Catalysed by catechol 2,3-dioxygenase: catE.
* Parathion <=> Paraoxon. Parathion + [Reduced NADPH---hemoprotein reductase] + Oxygen <=> Paraoxon + [Oxidized NADPH---hemoprotein reductase] + Sulfur + H2O (R05259, EC 1.14.14.1). Catalysed by cytochrome P450 / NADPH-cytochrome P450 reductase: ccbrp13_34750.
* Chloroacetaldehyde <=> Chloroacetic acid. Chloroacetaldehyde + NAD+ + H2O <=> Chloroacetic acid + NADH + H+ (R05286, EC 1.2.1.3). Catalysed by aldehyde dehydrogenase (NAD+): ccbrp13_01630, dhaS.
* Chloroacetic acid <=> Glycolate. Chloroacetic acid + H2O <=> Glycolate + Hydrochloric acid (R05287, EC 3.8.1.3). Catalysed by haloacetate dehalogenase: ccbrp13_21880.
* trans-3-Chloro-2-propene-1-ol <=> trans-3-Chloroallyl aldehyde. trans-3-Chloro-2-propene-1-ol + NAD+ <=> trans-3-Chloroallyl aldehyde + NADH + H+ (R05233, EC 1.1.1.1). Catalysed by alcohol dehydrogenase: ccbrp13_62760; S-(hydroxymethyl)glutathione dehydrogenase / alcohol dehydrogenase: ccbrp13_57130, ccbrp13_57150.
* trans-3-Chloroallyl aldehyde <=> trans-3-Chloroacrylic acid. trans-3-Chloroallyl aldehyde + H2O <=> trans-3-Chloroacrylic acid + 2 H+ (R05237, EC 1.2.1.3). Catalysed by aldehyde dehydrogenase (NAD+): ccbrp13_01630, dhaS.
* cis-3-Chloro-2-propene-1-ol <=> cis-3-Chloroallyl aldehyde. cis-3-Chloro-2-propene-1-ol + NAD+ <=> cis-3-Chloroallyl aldehyde + NADH + H+ (R05234, EC 1.1.1.1). Catalysed by alcohol dehydrogenase: ccbrp13_62760; S-(hydroxymethyl)glutathione dehydrogenase / alcohol dehydrogenase: ccbrp13_57130, ccbrp13_57150.
* cis-3-Chloroallyl aldehyde <=> cis-3-Chloroacrylic acid. cis-3-Chloroallyl aldehyde + H2O <=> cis-3-Chloroacrylic acid + 2 H+ (R05238, EC 1.2.1.3). Catalysed by aldehyde dehydrogenase (NAD+): ccbrp13_01630, dhaS.
* 3-Vinylcatechol <=> 2-Hydroxy-6-oxoocta-2,4,7-trienoate. 3-Vinylcatechol + Oxygen <=> 2-Hydroxy-6-oxoocta-2,4,7-trienoate (R05404, EC 1.13.11.2). Catalysed by catechol 2,3-dioxygenase: catE.
* Benzoylacetyl-CoA <=> Benzoyl-CoA. Benzoylacetyl-CoA + CoA <=> Benzoyl-CoA + Acetyl-CoA (R05506, EC 2.3.1.16). Catalysed by acetyl-CoA acyltransferase: ccbrp13_41220, fadA.
* 3-(3-Hydroxyphenyl)propanoic acid <=> 3-(2,3-Dihydroxyphenyl)propanoate. 3-(3-Hydroxyphenyl)propanoic acid + Oxygen + NADH + H+ <=> 3-(2,3-Dihydroxyphenyl)propanoate + H2O + NAD+ (R06786, EC 1.14.13.127). Catalysed by 3-(3-hydroxy-phenyl)propionate hydroxylase: mhpA.
* Phenylpropanoate <=> cis-3-(Carboxy-ethyl)-3,5-cyclo-hexadiene-1,2-diol. Phenylpropanoate + Oxygen + NADH + H+ <=> cis-3-(Carboxy-ethyl)-3,5-cyclo-hexadiene-1,2-diol + NAD+ (R06782, EC 1.14.12.19). Catalysed by 3-phenylpropionate/trans-cinnamate dioxygenase ferredoxin component: ccbrp13_43060.
* 4-Chlorocatechol <=> 5-Chloro-2-hydroxymuconic semialdehyde. 4-Chlorocatechol + Oxygen <=> 5-Chloro-2-hydroxymuconic semialdehyde (R05406, EC 1.13.11.2). Catalysed by catechol 2,3-dioxygenase: catE.
* cis-2-Chloro-4-carboxymethylenebut-2-en-1,4-olide <=> 2-Chloromaleylacetate. cis-2-Chloro-4-carboxymethylenebut-2-en-1,4-olide + H2O <=> 2-Chloromaleylacetate (R05511, EC 3.1.1.45). Catalysed by carboxymethylenebutenolidase: ccbrp13_09280, ccbrp13_36050, ccbrp13_69520.
* trans-4-Carboxymethylenebut-2-en-4-olide <=> 2-Maleylacetate. trans-4-Carboxymethylenebut-2-en-4-olide + H2O <=> 2-Maleylacetate (R06838, EC 3.1.1.45). Catalysed by carboxymethylenebutenolidase: ccbrp13_09280, ccbrp13_36050, ccbrp13_69520.
* Ferulate <=> Feruloyl-CoA. Ferulate + CoA + ATP <=> Feruloyl-CoA + Products of ATP breakdown (R05744, EC 6.2.1.34). Catalysed by trans-feruloyl-CoA synthase: ccbrp13_29710.
* 2,5-Dichloro-carboxymethylenebut-2-en-4-olide <=> 2,5-Dichloro-4-oxohex-2-enedioate. 2,5-Dichloro-carboxymethylenebut-2-en-4-olide + H2O <=> 2,5-Dichloro-4-oxohex-2-enedioate (R06835, EC 3.1.1.45). Catalysed by carboxymethylenebutenolidase: ccbrp13_09280, ccbrp13_36050, ccbrp13_69520.
* 1-Hydroxymethylnaphthalene <=> 1-Naphthaldehyde. 1-Hydroxymethylnaphthalene + NAD+ <=> 1-Naphthaldehyde + NADH + H+ (R06917, EC 1.1.1.1). Catalysed by alcohol dehydrogenase: ccbrp13_62760; S-(hydroxymethyl)glutathione dehydrogenase / alcohol dehydrogenase: ccbrp13_57130, ccbrp13_57150.
* (2-Naphthyl)methanol <=> 2-Naphthaldehyde. (2-Naphthyl)methanol + NAD+ <=> 2-Naphthaldehyde + NADH + H+ (R06927, EC 1.1.1.1). Catalysed by alcohol dehydrogenase: ccbrp13_62760; S-(hydroxymethyl)glutathione dehydrogenase / alcohol dehydrogenase: ccbrp13_57130, ccbrp13_57150.
* 2-Phenylacetamide <=> Phenylacetic acid. 2-Phenylacetamide + H2O <=> Phenylacetic acid + Ammonia (R02540, EC 3.5.1.4). Catalysed by amidase: ccbrp13_24630, ccbrp13_68380.
* Benzamide <=> Benzoate. Benzamide + H2O <=> Benzoate + Ammonia (R05590, EC 3.5.1.4). Catalysed by amidase: ccbrp13_24630, ccbrp13_68380.
* 2,4-Diamino-6-nitrotoluene <=> 2,4-Diamino-6-hydroxylaminotoluene (R08034, EC 1.12.99.6). Catalysed by hydrogenase large subunit: ccbrp13_18240; hydrogenase small subunit: ccbrp13_18250.
* 5-Fluoromuconolactone <=> 2-Maleylacetate. 5-Fluoromuconolactone + H2O <=> 2-Maleylacetate + Hydrofluoric acid (R08120, EC 3.1.1.45). Catalysed by carboxymethylenebutenolidase: ccbrp13_09280, ccbrp13_36050, ccbrp13_69520.
* 4-Fluoromuconolactone <=> 2-Maleylacetate. 4-Fluoromuconolactone + H2O <=> 2-Maleylacetate + Hydrofluoric acid (R08121, EC 3.1.1.45). Catalysed by carboxymethylenebutenolidase: ccbrp13_09280, ccbrp13_36050, ccbrp13_69520.
* L-Fuconate <=> 2-Dehydro-3-deoxy-L-fuconate. L-Fuconate <=> 2-Dehydro-3-deoxy-L-fuconate + H2O (R03688, EC 4.2.1.68). Catalysed by L-fuconate dehydratase: ccbrp13_01400.
* 2,3,5-Trichlorodienelactone <=> 2,3,5-Trichloromaleylacetate. 2,3,5-Trichlorodienelactone + H2O <=> 2,3,5-Trichloromaleylacetate (R09136, EC 3.1.1.45). Catalysed by carboxymethylenebutenolidase: ccbrp13_09280, ccbrp13_36050, ccbrp13_69520.
* 3-Chloro-2-methyldienelactone <=> 3-Chloro-2-methylmaleylacetate. 3-Chloro-2-methyldienelactone + H2O <=> 3-Chloro-2-methylmaleylacetate (R09220, EC 3.1.1.45). Catalysed by carboxymethylenebutenolidase: ccbrp13_09280, ccbrp13_36050, ccbrp13_69520.
* 2-Chloro-5-methyl-cis-dienelactone <=> 2-Chloro-5-methylmaleylacetate. 2-Chloro-5-methyl-cis-dienelactone + H2O <=> 2-Chloro-5-methylmaleylacetate (R09222, EC 3.1.1.45). Catalysed by carboxymethylenebutenolidase: ccbrp13_09280, ccbrp13_36050, ccbrp13_69520.
* 2-Aminoethylphosphonate <=> Phosphonoacetaldehyde. 2-Aminoethylphosphonate + Oxygen + H2O <=> Phosphonoacetaldehyde + Ammonia + Hydrogen peroxide (R13389, EC 1.5.3.27). Catalysed by 2-(methylaminoethyl)phosphonate oxidase: ccbrp13_06790.
* 3,24-Dioxocholest-4-en-26-oyl-CoA <=> 3-Oxochol-4-en-24-oyl-CoA. 3,24-Dioxocholest-4-en-26-oyl-CoA + CoA <=> 3-Oxochol-4-en-24-oyl-CoA + Propanoyl-CoA (R13467, EC 2.3.1.16). Catalysed by acetyl-CoA acyltransferase: ccbrp13_41220, fadA.
* 3,22-Dioxochol-4-en-24-oyl-CoA <=> 3-Oxopregnene-20-carboxyl-CoA. 3,22-Dioxochol-4-en-24-oyl-CoA + CoA <=> 3-Oxopregnene-20-carboxyl-CoA + Acetyl-CoA (R13471, EC 2.3.1.16). Catalysed by acetyl-CoA acyltransferase: ccbrp13_41220, fadA.
* 3-[(3aS,4S,5R,7aS)-5-Hydroxy-7a-methyl-1-oxooctahydro-1H-inden-4-yl]-3-oxopropanoyl-CoA <=> (3aS,4S,5R,7aS)-5-Hydroxy-7a-methyl-1-oxooctahydro-1H-indene-4-carboxyl-CoA + Acetyl-CoA. 3-[(3aS,4S,5R,7aS)-5-Hydroxy-7a-methyl-1-oxooctahydro-1H-inden-4-yl]-3-oxopropanoyl-CoA + CoA <=> (3aS,4S,5R,7aS)-5-Hydroxy-7a-methyl-1-oxooctahydro-1H-indene-4-carboxyl-CoA + Acetyl-CoA (R13479, EC 2.3.1.16). Catalysed by acetyl-CoA acyltransferase: ccbrp13_41220, fadA.
* 9-Carboxy-6-methyl-3,7-dioxononanoyl-CoA <=> 7-Carboxy-4-methyl-5-oxoheptanoyl-CoA. 9-Carboxy-6-methyl-3,7-dioxononanoyl-CoA + CoA <=> 7-Carboxy-4-methyl-5-oxoheptanoyl-CoA + Acetyl-CoA (R13483, EC 2.3.1.16). Catalysed by acetyl-CoA acyltransferase: ccbrp13_41220, fadA.

Other genes on the map:
* ccbrp13_29310: alkanesulfonate monooxygenase [K17228; EC 1.14.14.35]
* ccbrp13_35000: glucose dehydrogenase [K22969; EC 1.1.1.47]

Name of this pathway: Microbial metabolism in diverse environments - Ktedonobacteria bacterium brp13
KEGG pathway kbb01120

Modules complete in this genome:
* Pentose phosphate pathway (Pentose phosphate cycle) (M00004)
* Pentose phosphate pathway, oxidative phase, glucose-6P => ribulose-5P (M00006)
* Pentose phosphate pathway, non-oxidative phase, fructose-6P => ribose-5P (M00007)
* CAM (Crassulacean acid metabolism), dark (M00168)

Related pathways:
* Glycolysis / Gluconeogenesis; Citrate cycle (TCA cycle); Pentose phosphate pathway; Fructose and mannose metabolism; Ascorbate and aldarate metabolism; Purine metabolism; Glycine, serine and threonine metabolism; Lysine biosynthesis; Lysine degradation; Tyrosine metabolism; Phenylalanine metabolism; Chlorocyclohexane and chlorobenzene degradation; Benzoate degradation; Fluorobenzoate degradation; Phosphonate and phosphinate metabolism; Inositol phosphate metabolism; Pyruvate metabolism; Xylene degradation; Toluene degradation; Chloroalkane and chloroalkene degradation; Naphthalene degradation; Aminobenzoate degradation; Glyoxylate and dicarboxylate metabolism; Styrene degradation; Methane metabolism; Carbon fixation by Calvin cycle; Other carbon fixation pathways; Vitamin B6 metabolism; Nicotinate and nicotinamide metabolism; Pinene, camphor and geraniol degradation; Nitrogen metabolism; Sulfur metabolism
